One subsystem of filtered-Reactions.tbl (DriesClose/Validation-PaRMMoSaHN), a genome-scale metabolic model of an organism or community that the file does not name: 3 reactions and 2 genes.

1. Formate:tetrahydrofolate ligase (ADP-forming), EC 6.3.4.3
   ATP + Formate + Tetrahydrofolate → Phosphate + ADP + 10-Formyltetrahydrofolate  (cytosol)
   Genes: KDHFCO_08270
   KEGG R00943; MetaNetX MNXR99672

2. 5,10-Methenyltetrahydrofolate 5-hydrolase(decyclizing), EC 3.5.4.9
   H2O + 5-10-Methenyltetrahydrofolate ⇌ H+ + 10-Formyltetrahydrofolate  (cytosol)
   Genes: KDHFCO_08795
   KEGG R01655; MetaNetX MNXR101748

3. 5,10-methylenetetrahydrofolate:NADP+ oxidoreductase, EC 1.5.1.5
   NADP + 5-10-Methylenetetrahydrofolate ⇌ NADPH + 5-10-Methenyltetrahydrofolate  (cytosol)
   Genes: KDHFCO_08795
   KEGG R01220; MetaNetX MNXR101749

Genes: KDHFCO_08270, KDHFCO_08795

Subsystem: formate assimilation into 5,10-methylenetetrahydrofolate